MetaCyc:pyridoxal 5'-phosphate salvage II (plants) in an organism or community that the file does not name
Subsystem of Model Exported from COBRA Toolbox (emilpaulitz/PCM), a genome-scale metabolic model of an organism or community that the file does not name. It holds 8 reactions and 2 genes.

reaction | equation | compartment | EC | gene rule | PMID
ATP:pyridoxal 5'-phosphotransferase | Adenosine 5-triphosphate + H+, proton + Pyridoxal + 0.448197 prot_standard -> Adenosine 5-diphosphate + Pyridoxal phosphate | chloroplast | 2.7.1.35 | - | -
pyridoxamine-5'-phosphate:oxygen oxidoreductase (deaminating) | H2O, water + O2, oxygen + H+, proton + Pyridoxamine phosphate + 0.499798 prot_Q9LTX3 -> Pyridoxal phosphate + Hydrogen peroxide + Ammonia | chloroplast | 1.4.3.5 | At5g49970 | -
pyridoxine 5'-phosphate:oxygen oxidoreductase | O2, oxygen + Pyridoxine phosphate + 0.499798 prot_Q9LTX3 -> Pyridoxal phosphate + Hydrogen peroxide | chloroplast | 1.4.3.5 | At5g49970 | -
pyridoxine:NADP+ 4-oxidoreductase | Nicotinamide adenine dinucleotide phosphate + Pyridoxine + 3.7271 prot_Q56Y42 -> Nicotinamide adenine dinucleotide phosphate - reduced + H+, proton + Pyridoxal | chloroplast | 1.1.1.65 | At5g53580 | -
pyridoxine:NADP+ 4-oxidoreductase (reversible) | Nicotinamide adenine dinucleotide phosphate - reduced + H+, proton + Pyridoxal + 0.756709 prot_Q56Y42 -> Nicotinamide adenine dinucleotide phosphate + Pyridoxine | chloroplast | 1.1.1.65 | At5g53580 | -
ATP:pyridoxine 5'-phosphotransferase | Adenosine 5-triphosphate + H+, proton + Pyridoxine + 0.448197 prot_standard -> Adenosine 5-diphosphate + Pyridoxine phosphate | chloroplast | 2.7.1.35 | - | -
pyridoxine-5'-phosphate phosphohydrolase | H2O, water + Pyridoxine phosphate + 0.448197 prot_standard -> Orthophosphate + 2 H+, proton + Pyridoxine | chloroplast | 3.1.3.74 | - | -
ATP:pyridoxal 5'-phosphotransferase | Adenosine 5-triphosphate + H+, proton + Pyridoxamine + 0.448197 prot_standard -> Adenosine 5-diphosphate + Pyridoxamine phosphate | chloroplast | 2.7.1.35 | - | -

Genes: At5g49970, At5g53580